One subsystem of modelKMX_Glucoseoxidase (edkerk/pcSecYeastSpecies), a genome-scale metabolic model of an organism or community that the file does not name: 21477 reactions and 269 genes (part 32 of 103).
The model file names no subsystems; reactions are grouped by the subsystem or pathway that their identifiers have in BiGG, VMH, KEGG or MetaCyc, so a group may be only a fragment of its pathway.

reaction | equation | compartment | EC | gene rule | PMID
KLMA 80005 M9 ERAD misfold sec Kar2p complex | 11 H2O[endoplasmic reticulum] + 11 ATP [endoplasmic reticulum] + KLMA_80005_M9 [endoplasmic reticulum] => 11 H+[endoplasmic reticulum] + 11 phosphate [endoplasmic reticulum] + 11 ADP [endoplasmic reticulum] + KLMA_80005_M9_misf [endoplasmic reticulum] | several | - | - | -
KLMA_80005_M9_ER demanosylation_s_ERAD3A_sec_Mns1p_complex | H2O[endoplasmic reticulum] + KLMA_80005_M9_misf_G1 [endoplasmic reticulum] => D-mannose [endoplasmic reticulum] + KLMA_80005_M9_misf_G2 [endoplasmic reticulum] | several | - | - | -
KLMA_80005_M9_ERNG_FL_NG_Htm1p_Pdi1P complex ER demanosylation | H2O[endoplasmic reticulum] + KLMA_80005_M9_misf_G2 [endoplasmic reticulum] => D-mannose [endoplasmic reticulum] + KLMA_80005_M9_misf_G3 [endoplasmic reticulum] | several | - | - | -
KLMA 80005 M9 cycle accumulation sec acc kar2p complex | 110 H2O[endoplasmic reticulum] + 110 ATP [endoplasmic reticulum] + KLMA_80005_M9_misf2 [endoplasmic reticulum] => 110 H+[endoplasmic reticulum] + 110 phosphate [endoplasmic reticulum] + 110 ADP [endoplasmic reticulum] + KLMA_80005_M9_misfolding_acc [endoplasmic reticulum] | several | - | - | -
KLMA 80006 ERAD misfold sec Kar2p complex | 14 H2O[endoplasmic reticulum] + 14 ATP [endoplasmic reticulum] + KLMA_80006 [endoplasmic reticulum] => 14 H+[endoplasmic reticulum] + 14 phosphate [endoplasmic reticulum] + 14 ADP [endoplasmic reticulum] + KLMA_80006_misf [endoplasmic reticulum] | several | - | - | -
KLMA 80006 cycle accumulation sec acc kar2p complex | 140 H2O[endoplasmic reticulum] + 140 ATP [endoplasmic reticulum] + KLMA_80006_misf2 [endoplasmic reticulum] => 140 H+[endoplasmic reticulum] + 140 phosphate [endoplasmic reticulum] + 140 ADP [endoplasmic reticulum] + KLMA_80006_misfolding_acc [endoplasmic reticulum] | several | - | - | -
KLMA_80006_COPII_TransM_ERGL1B_sec_Sec12p_Sar1p_Sec23p_Sec24p_Bet1p_Bos1p_complex Pre budding complex forming for soluble proteins | H2O[endoplasmic reticulum] + GTP [endoplasmic reticulum] + KLMA_80006 [endoplasmic reticulum] => H+[endoplasmic reticulum] + GDP [endoplasmic reticulum] + phosphate [endoplasmic reticulum] + KLMA_80006_COP_coated [endoplasmic reticulum] | several | - | - | -
KLMA_80006_COPII_common_ERGLA_Sec12p_Sar1p_Sec23p_Sec24p_Erv29p COPII formation | KLMA_80006_COP_coated [endoplasmic reticulum] => KLMA 80006 COP coated [cytoplasm] | several | - | - | -
KLMA_80006_COPII_common_ERGLA_Ypt1p_Uso1p_bug1p_Bet3p_Bet5p_Trs20p_Trs23p_Trs31p_Trs33p COPII fusion | H2O [cytoplasm] + GTP [cytoplasm] + KLMA 80006 COP coated [cytoplasm] => H+ [cytoplasm] + phosphate [cytoplasm] + GDP [cytoplasm] + KLMA_80006[Golgi] [Golgi] | several | - | - | -
KLMA 80007 ERAD misfold sec Kar2p complex | 14 H2O[endoplasmic reticulum] + 14 ATP [endoplasmic reticulum] + KLMA_80007 [endoplasmic reticulum] => 14 H+[endoplasmic reticulum] + 14 phosphate [endoplasmic reticulum] + 14 ADP [endoplasmic reticulum] + KLMA_80007_misf [endoplasmic reticulum] | several | - | - | -
KLMA 80007 cycle accumulation sec acc kar2p complex | 140 H2O[endoplasmic reticulum] + 140 ATP [endoplasmic reticulum] + KLMA_80007_misf2 [endoplasmic reticulum] => 140 H+[endoplasmic reticulum] + 140 phosphate [endoplasmic reticulum] + 140 ADP [endoplasmic reticulum] + KLMA_80007_misfolding_acc [endoplasmic reticulum] | several | - | - | -
KLMA_80007_COPII_TransM_ERGL1B_sec_Sec12p_Sar1p_Sec23p_Sec24p_Bet1p_Bos1p_complex Pre budding complex forming for soluble proteins | H2O[endoplasmic reticulum] + GTP [endoplasmic reticulum] + KLMA_80007 [endoplasmic reticulum] => H+[endoplasmic reticulum] + GDP [endoplasmic reticulum] + phosphate [endoplasmic reticulum] + KLMA_80007_COP_coated [endoplasmic reticulum] | several | - | - | -
KLMA_80007_COPII_common_ERGLA_Sec12p_Sar1p_Sec23p_Sec24p_Erv29p COPII formation | KLMA_80007_COP_coated [endoplasmic reticulum] => KLMA 80007 COP coated [cytoplasm] | several | - | - | -
KLMA_80007_COPII_common_ERGLA_Ypt1p_Uso1p_bug1p_Bet3p_Bet5p_Trs20p_Trs23p_Trs31p_Trs33p COPII fusion | H2O [cytoplasm] + GTP [cytoplasm] + KLMA 80007 COP coated [cytoplasm] => H+ [cytoplasm] + phosphate [cytoplasm] + GDP [cytoplasm] + KLMA_80007[Golgi] [Golgi] | several | - | - | -
KLMA_80015_ERNG_FLI_NG_Cwh41p_complex ER Glycan trimming I | 3 H2O[endoplasmic reticulum] + KLMA_80015_G3M9 [endoplasmic reticulum] => 3 D-glucose[endoplasmic reticulum] + KLMA_80015_G2M9 [endoplasmic reticulum] | several | - | - | -
KLMA_80015_ERNG_FLII_NG_Rot2p_complex ER Glycan trimming II | 3 H2O[endoplasmic reticulum] + KLMA_80015_G2M9 [endoplasmic reticulum] => 3 D-glucose[endoplasmic reticulum] + KLMA_80015_G1M9 [endoplasmic reticulum] | several | - | - | -
KLMA_80015_ERNG_FLIII_NG_Rot2p_complex ER Glycan trimming III | 3 H2O[endoplasmic reticulum] + KLMA_80015_G1M9 [endoplasmic reticulum] => 3 D-glucose[endoplasmic reticulum] + KLMA_80015_M9 [endoplasmic reticulum] | several | - | - | -
KLMA_80015_ERNG_FLIV_NG_Mns1p_complex ER demanosylation I | 3 H2O[endoplasmic reticulum] + KLMA_80015_M9 [endoplasmic reticulum] => 3 D-mannose [endoplasmic reticulum] + KLMA_80015_M8 [endoplasmic reticulum] | several | - | - | -
KLMA_80015_M8_COPII_TransM_ERGL1B_sec_Sec12p_Sar1p_Sec23p_Sec24p_Bet1p_Bos1p_complex Pre budding complex forming for soluble proteins | H2O[endoplasmic reticulum] + GTP [endoplasmic reticulum] + KLMA_80015_M8 [endoplasmic reticulum] => H+[endoplasmic reticulum] + GDP [endoplasmic reticulum] + phosphate [endoplasmic reticulum] + KLMA_80015_M8_COP_coated [endoplasmic reticulum] | several | - | - | -
KLMA_80015_M8_COPII_common_ERGLA_Sec12p_Sar1p_Sec23p_Sec24p_Erv29p COPII formation | KLMA_80015_M8_COP_coated [endoplasmic reticulum] => KLMA 80015 M8 COP coated [cytoplasm] | several | - | - | -
KLMA_80015_M8_COPII_common_ERGLA_Ypt1p_Uso1p_bug1p_Bet3p_Bet5p_Trs20p_Trs23p_Trs31p_Trs33p COPII fusion | H2O [cytoplasm] + GTP [cytoplasm] + KLMA 80015 M8 COP coated [cytoplasm] => H+ [cytoplasm] + phosphate [cytoplasm] + GDP [cytoplasm] + KLMA 80015 M8[Golgi] [Golgi] | several | - | - | -
KLMA 80015 M9 ERAD misfold sec Kar2p complex | 15 H2O[endoplasmic reticulum] + 15 ATP [endoplasmic reticulum] + KLMA_80015_M9 [endoplasmic reticulum] => 15 H+[endoplasmic reticulum] + 15 phosphate [endoplasmic reticulum] + 15 ADP [endoplasmic reticulum] + KLMA_80015_M9_misf [endoplasmic reticulum] | several | - | - | -
KLMA_80015_M9_ER demanosylation_s_ERAD3A_sec_Mns1p_complex | 3 H2O[endoplasmic reticulum] + KLMA_80015_M9_misf_G1 [endoplasmic reticulum] => 3 D-mannose [endoplasmic reticulum] + KLMA_80015_M9_misf_G2 [endoplasmic reticulum] | several | - | - | -
KLMA_80015_M9_ERNG_FL_NG_Htm1p_Pdi1P complex ER demanosylation | 3 H2O[endoplasmic reticulum] + KLMA_80015_M9_misf_G2 [endoplasmic reticulum] => 3 D-mannose [endoplasmic reticulum] + KLMA_80015_M9_misf_G3 [endoplasmic reticulum] | several | - | - | -
KLMA 80015 M9 cycle accumulation sec acc kar2p complex | 150 H2O[endoplasmic reticulum] + 150 ATP [endoplasmic reticulum] + KLMA_80015_M9_misf2 [endoplasmic reticulum] => 150 H+[endoplasmic reticulum] + 150 phosphate [endoplasmic reticulum] + 150 ADP [endoplasmic reticulum] + KLMA_80015_M9_misfolding_acc [endoplasmic reticulum] | several | - | - | -
KLMA 80021 ERAD misfold sec Kar2p complex | 20 H2O[endoplasmic reticulum] + 20 ATP [endoplasmic reticulum] + KLMA_80021 [endoplasmic reticulum] => 20 H+[endoplasmic reticulum] + 20 phosphate [endoplasmic reticulum] + 20 ADP [endoplasmic reticulum] + KLMA_80021_misf [endoplasmic reticulum] | several | - | - | -
KLMA_60281_GPI_the luminal part of the protein is attached to a GPI anchor via a phosphoethanolaminethe luminal part of the protein is attached to a GPI anchor via a phosphoethanolamine_GPIR_complex | 6-O-2-O-((2-aminoethyl)phosphoryl)-alpha-D-mannosyl-(1-2)-{alpha-D-mannosyl-2-O-((2-aminoethyl)phosphoryl)-(1-2)-alpha-D-mannosyl-(1-6)-2-O-((2-aminoethyl)phosphoryl)-alpha-D-mannosyl-(1-4)-alpha-D-glucosaminyl}-O-acyl-1-phosphatidyl-1D-myo-inositol [endoplasmic reticulum] + KLMA_60281 [endoplasmic reticulum] => H2O[endoplasmic reticulum] + KLMA_60281_GPI_G1 [endoplasmic reticulum] | several | - | - | -
KLMA_60281_GPI_removes the acyl chain from the inositol_Bst1p | KLMA_60281_GPI_G1 [endoplasmic reticulum] => palmitate [endoplasmic reticulum membrane] + KLMA_60281_GPI_G2 [endoplasmic reticulum] | several | - | - | -
KLMA 80021 cycle accumulation sec acc kar2p complex | 200 H2O[endoplasmic reticulum] + 200 ATP [endoplasmic reticulum] + KLMA_80021_misf2 [endoplasmic reticulum] => 200 H+[endoplasmic reticulum] + 200 phosphate [endoplasmic reticulum] + 200 ADP [endoplasmic reticulum] + KLMA_80021_misfolding_acc [endoplasmic reticulum] | several | - | - | -
KLMA_80021_COPII_TransM_ERGL1B_sec_Sec12p_Sar1p_Sec23p_Sec24p_Bet1p_Bos1p_complex Pre budding complex forming for soluble proteins | H2O[endoplasmic reticulum] + GTP [endoplasmic reticulum] + KLMA_80021 [endoplasmic reticulum] => H+[endoplasmic reticulum] + GDP [endoplasmic reticulum] + phosphate [endoplasmic reticulum] + KLMA_80021_COP_coated [endoplasmic reticulum] | several | - | - | -
KLMA_80021_COPII_common_ERGLA_Sec12p_Sar1p_Sec23p_Sec24p_Erv29p COPII formation | KLMA_80021_COP_coated [endoplasmic reticulum] => KLMA 80021 COP coated [cytoplasm] | several | - | - | -
KLMA_80021_COPII_common_ERGLA_Ypt1p_Uso1p_bug1p_Bet3p_Bet5p_Trs20p_Trs23p_Trs31p_Trs33p COPII fusion | H2O [cytoplasm] + GTP [cytoplasm] + KLMA 80021 COP coated [cytoplasm] => H+ [cytoplasm] + phosphate [cytoplasm] + GDP [cytoplasm] + KLMA_80021[Golgi] [Golgi] | several | - | - | -
KLMA_80037_OG_M1_ERNG_FLI_NG_Cwh41p_complex ER Glycan trimming I | 5 H2O[endoplasmic reticulum] + KLMA_80037_OG_M1_G3M9 [endoplasmic reticulum] => 5 D-glucose[endoplasmic reticulum] + KLMA_80037_OG_M1_G2M9 [endoplasmic reticulum] | several | - | - | -
KLMA_80037_OG_M1_ERNG_FLII_NG_Rot2p_complex ER Glycan trimming II | 5 H2O[endoplasmic reticulum] + KLMA_80037_OG_M1_G2M9 [endoplasmic reticulum] => 5 D-glucose[endoplasmic reticulum] + KLMA_80037_OG_M1_G1M9 [endoplasmic reticulum] | several | - | - | -
KLMA_80037_OG_M1_ERNG_FLIII_NG_Rot2p_complex ER Glycan trimming III | 5 H2O[endoplasmic reticulum] + KLMA_80037_OG_M1_G1M9 [endoplasmic reticulum] => 5 D-glucose[endoplasmic reticulum] + KLMA_80037_OG_M1_M9 [endoplasmic reticulum] | several | - | - | -
KLMA_80037_OG_M1_ERNG_FLIV_NG_Mns1p_complex ER demanosylation I | 5 H2O[endoplasmic reticulum] + KLMA_80037_OG_M1_M9 [endoplasmic reticulum] => 5 D-mannose [endoplasmic reticulum] + KLMA_80037_OG_M1_M8 [endoplasmic reticulum] | several | - | - | -
KLMA_80037_OG_M1_M8_COPII_TransM_ERGL1B_sec_Sec12p_Sar1p_Sec23p_Sec24p_Bet1p_Bos1p_complex Pre budding complex forming for soluble proteins | H2O[endoplasmic reticulum] + GTP [endoplasmic reticulum] + KLMA_80037_OG_M1_M8 [endoplasmic reticulum] => H+[endoplasmic reticulum] + GDP [endoplasmic reticulum] + phosphate [endoplasmic reticulum] + KLMA_80037_OG_M1_M8_COP_coated [endoplasmic reticulum] | several | - | - | -
KLMA_80037_OG_M1_M8_COPII_common_ERGLA_Sec12p_Sar1p_Sec23p_Sec24p_Erv29p COPII formation | KLMA_80037_OG_M1_M8_COP_coated [endoplasmic reticulum] => KLMA 80037 OG M1 M8 COP coated [cytoplasm] | several | - | - | -
KLMA_80037_OG_M1_M8_COPII_common_ERGLA_Ypt1p_Uso1p_bug1p_Bet3p_Bet5p_Trs20p_Trs23p_Trs31p_Trs33p COPII fusion | H2O [cytoplasm] + GTP [cytoplasm] + KLMA 80037 OG M1 M8 COP coated [cytoplasm] => H+ [cytoplasm] + phosphate [cytoplasm] + GDP [cytoplasm] + KLMA 80037 OG M1 M8[Golgi] [Golgi] | several | - | - | -
KLMA 80037 OG M1 M9 ERAD misfold sec Kar2p complex | 14 H2O[endoplasmic reticulum] + 14 ATP [endoplasmic reticulum] + KLMA_80037_OG_M1_M9 [endoplasmic reticulum] => 14 H+[endoplasmic reticulum] + 14 phosphate [endoplasmic reticulum] + 14 ADP [endoplasmic reticulum] + KLMA_80037_OG_M1_M9_misf [endoplasmic reticulum] | several | - | - | -
KLMA_80037_OG_M1_M9_ER demanosylation_s_ERAD3A_sec_Mns1p_complex | 5 H2O[endoplasmic reticulum] + KLMA_80037_OG_M1_M9_misf_G1 [endoplasmic reticulum] => 5 D-mannose [endoplasmic reticulum] + KLMA_80037_OG_M1_M9_misf_G2 [endoplasmic reticulum] | several | - | - | -
KLMA_80037_OG_M1_M9_ERNG_FL_NG_Htm1p_Pdi1P complex ER demanosylation | 5 H2O[endoplasmic reticulum] + KLMA_80037_OG_M1_M9_misf_G2 [endoplasmic reticulum] => 5 D-mannose [endoplasmic reticulum] + KLMA_80037_OG_M1_M9_misf_G3 [endoplasmic reticulum] | several | - | - | -
KLMA 80037 OG M1 M9 cycle accumulation sec acc kar2p complex | 140 H2O[endoplasmic reticulum] + 140 ATP [endoplasmic reticulum] + KLMA_80037_OG_M1_M9_misf2 [endoplasmic reticulum] => 140 H+[endoplasmic reticulum] + 140 phosphate [endoplasmic reticulum] + 140 ADP [endoplasmic reticulum] + KLMA_80037_OG_M1_M9_misfolding_acc [endoplasmic reticulum] | several | - | - | -
KLMA 80045 ERAD misfold sec Kar2p complex | 7 H2O[endoplasmic reticulum] + 7 ATP [endoplasmic reticulum] + KLMA_80045 [endoplasmic reticulum] => 7 H+[endoplasmic reticulum] + 7 phosphate [endoplasmic reticulum] + 7 ADP [endoplasmic reticulum] + KLMA_80045_misf [endoplasmic reticulum] | several | - | - | -
KLMA 80045 cycle accumulation sec acc kar2p complex | 70 H2O[endoplasmic reticulum] + 70 ATP [endoplasmic reticulum] + KLMA_80045_misf2 [endoplasmic reticulum] => 70 H+[endoplasmic reticulum] + 70 phosphate [endoplasmic reticulum] + 70 ADP [endoplasmic reticulum] + KLMA_80045_misfolding_acc [endoplasmic reticulum] | several | - | - | -
KLMA_80045_s_COPII_normal_ERGL1A_sec_Sec12p_Sar1p_Sec23p_Sec24p_Erv29p_Bet1p_Bos1p_complex Pre budding complex forming for soluble proteins | H2O[endoplasmic reticulum] + GTP [endoplasmic reticulum] + KLMA_80045 [endoplasmic reticulum] => H+[endoplasmic reticulum] + GDP [endoplasmic reticulum] + phosphate [endoplasmic reticulum] + KLMA_80045_COP_coated [endoplasmic reticulum] | several | - | - | -
KLMA_80045_COPII_common_ERGLA_Sec12p_Sar1p_Sec23p_Sec24p_Erv29p COPII formation | KLMA_80045_COP_coated [endoplasmic reticulum] => KLMA 80045 COP coated [cytoplasm] | several | - | - | -
KLMA_80045_COPII_common_ERGLA_Ypt1p_Uso1p_bug1p_Bet3p_Bet5p_Trs20p_Trs23p_Trs31p_Trs33p COPII fusion | H2O [cytoplasm] + GTP [cytoplasm] + KLMA 80045 COP coated [cytoplasm] => H+ [cytoplasm] + phosphate [cytoplasm] + GDP [cytoplasm] + KLMA_80045[Golgi] [Golgi] | several | - | - | -
KLMA_80049_ERNG_FLI_NG_Cwh41p_complex ER Glycan trimming I | 3 H2O[endoplasmic reticulum] + KLMA_80049_G3M9 [endoplasmic reticulum] => 3 D-glucose[endoplasmic reticulum] + KLMA_80049_G2M9 [endoplasmic reticulum] | several | - | - | -
KLMA_80049_ERNG_FLII_NG_Rot2p_complex ER Glycan trimming II | 3 H2O[endoplasmic reticulum] + KLMA_80049_G2M9 [endoplasmic reticulum] => 3 D-glucose[endoplasmic reticulum] + KLMA_80049_G1M9 [endoplasmic reticulum] | several | - | - | -
KLMA_80049_ERNG_FLIII_NG_Rot2p_complex ER Glycan trimming III | 3 H2O[endoplasmic reticulum] + KLMA_80049_G1M9 [endoplasmic reticulum] => 3 D-glucose[endoplasmic reticulum] + KLMA_80049_M9 [endoplasmic reticulum] | several | - | - | -
KLMA_80049_ERNG_FLIV_NG_Mns1p_complex ER demanosylation I | 3 H2O[endoplasmic reticulum] + KLMA_80049_M9 [endoplasmic reticulum] => 3 D-mannose [endoplasmic reticulum] + KLMA_80049_M8 [endoplasmic reticulum] | several | - | - | -
KLMA_80049_M8_COPII_TransM_ERGL1B_sec_Sec12p_Sar1p_Sec23p_Sec24p_Bet1p_Bos1p_complex Pre budding complex forming for soluble proteins | H2O[endoplasmic reticulum] + GTP [endoplasmic reticulum] + KLMA_80049_M8 [endoplasmic reticulum] => H+[endoplasmic reticulum] + GDP [endoplasmic reticulum] + phosphate [endoplasmic reticulum] + KLMA_80049_M8_COP_coated [endoplasmic reticulum] | several | - | - | -
KLMA_80049_M8_COPII_common_ERGLA_Sec12p_Sar1p_Sec23p_Sec24p_Erv29p COPII formation | KLMA_80049_M8_COP_coated [endoplasmic reticulum] => KLMA 80049 M8 COP coated [cytoplasm] | several | - | - | -
KLMA_80049_M8_COPII_common_ERGLA_Ypt1p_Uso1p_bug1p_Bet3p_Bet5p_Trs20p_Trs23p_Trs31p_Trs33p COPII fusion | H2O [cytoplasm] + GTP [cytoplasm] + KLMA 80049 M8 COP coated [cytoplasm] => H+ [cytoplasm] + phosphate [cytoplasm] + GDP [cytoplasm] + KLMA 80049 M8[Golgi] [Golgi] | several | - | - | -
KLMA 80049 M9 ERAD misfold sec Kar2p complex | 13 H2O[endoplasmic reticulum] + 13 ATP [endoplasmic reticulum] + KLMA_80049_M9 [endoplasmic reticulum] => 13 H+[endoplasmic reticulum] + 13 phosphate [endoplasmic reticulum] + 13 ADP [endoplasmic reticulum] + KLMA_80049_M9_misf [endoplasmic reticulum] | several | - | - | -
KLMA_80049_M9_ER demanosylation_s_ERAD3A_sec_Mns1p_complex | 3 H2O[endoplasmic reticulum] + KLMA_80049_M9_misf_G1 [endoplasmic reticulum] => 3 D-mannose [endoplasmic reticulum] + KLMA_80049_M9_misf_G2 [endoplasmic reticulum] | several | - | - | -
KLMA_80049_M9_ERNG_FL_NG_Htm1p_Pdi1P complex ER demanosylation | 3 H2O[endoplasmic reticulum] + KLMA_80049_M9_misf_G2 [endoplasmic reticulum] => 3 D-mannose [endoplasmic reticulum] + KLMA_80049_M9_misf_G3 [endoplasmic reticulum] | several | - | - | -
KLMA 80049 M9 cycle accumulation sec acc kar2p complex | 130 H2O[endoplasmic reticulum] + 130 ATP [endoplasmic reticulum] + KLMA_80049_M9_misf2 [endoplasmic reticulum] => 130 H+[endoplasmic reticulum] + 130 phosphate [endoplasmic reticulum] + 130 ADP [endoplasmic reticulum] + KLMA_80049_M9_misfolding_acc [endoplasmic reticulum] | several | - | - | -
KLMA 80054 ERAD misfold sec Kar2p complex | 14 H2O[endoplasmic reticulum] + 14 ATP [endoplasmic reticulum] + KLMA_80054 [endoplasmic reticulum] => 14 H+[endoplasmic reticulum] + 14 phosphate [endoplasmic reticulum] + 14 ADP [endoplasmic reticulum] + KLMA_80054_misf [endoplasmic reticulum] | several | - | - | -
KLMA 80054 cycle accumulation sec acc kar2p complex | 140 H2O[endoplasmic reticulum] + 140 ATP [endoplasmic reticulum] + KLMA_80054_misf2 [endoplasmic reticulum] => 140 H+[endoplasmic reticulum] + 140 phosphate [endoplasmic reticulum] + 140 ADP [endoplasmic reticulum] + KLMA_80054_misfolding_acc [endoplasmic reticulum] | several | - | - | -
KLMA_80054_COPII_TransM_ERGL1B_sec_Sec12p_Sar1p_Sec23p_Sec24p_Bet1p_Bos1p_complex Pre budding complex forming for soluble proteins | H2O[endoplasmic reticulum] + GTP [endoplasmic reticulum] + KLMA_80054 [endoplasmic reticulum] => H+[endoplasmic reticulum] + GDP [endoplasmic reticulum] + phosphate [endoplasmic reticulum] + KLMA_80054_COP_coated [endoplasmic reticulum] | several | - | - | -
KLMA_80054_COPII_common_ERGLA_Sec12p_Sar1p_Sec23p_Sec24p_Erv29p COPII formation | KLMA_80054_COP_coated [endoplasmic reticulum] => KLMA 80054 COP coated [cytoplasm] | several | - | - | -
KLMA_80054_COPII_common_ERGLA_Ypt1p_Uso1p_bug1p_Bet3p_Bet5p_Trs20p_Trs23p_Trs31p_Trs33p COPII fusion | H2O [cytoplasm] + GTP [cytoplasm] + KLMA 80054 COP coated [cytoplasm] => H+ [cytoplasm] + phosphate [cytoplasm] + GDP [cytoplasm] + KLMA_80054[Golgi] [Golgi] | several | - | - | -
KLMA_80062_ERNG_FLI_NG_Cwh41p_complex ER Glycan trimming I | H2O[endoplasmic reticulum] + KLMA_80062_G3M9 [endoplasmic reticulum] => D-glucose[endoplasmic reticulum] + KLMA_80062_G2M9 [endoplasmic reticulum] | several | - | - | -
KLMA_80062_ERNG_FLII_NG_Rot2p_complex ER Glycan trimming II | H2O[endoplasmic reticulum] + KLMA_80062_G2M9 [endoplasmic reticulum] => D-glucose[endoplasmic reticulum] + KLMA_80062_G1M9 [endoplasmic reticulum] | several | - | - | -
KLMA_80062_ERNG_FLIII_NG_Rot2p_complex ER Glycan trimming III | H2O[endoplasmic reticulum] + KLMA_80062_G1M9 [endoplasmic reticulum] => D-glucose[endoplasmic reticulum] + KLMA_80062_M9 [endoplasmic reticulum] | several | - | - | -
KLMA_80062_ERNG_FLIV_NG_Mns1p_complex ER demanosylation I | H2O[endoplasmic reticulum] + KLMA_80062_M9 [endoplasmic reticulum] => D-mannose [endoplasmic reticulum] + KLMA_80062_M8 [endoplasmic reticulum] | several | - | - | -
KLMA_80062_M8_COPII_TransM_ERGL1B_sec_Sec12p_Sar1p_Sec23p_Sec24p_Bet1p_Bos1p_complex Pre budding complex forming for soluble proteins | H2O[endoplasmic reticulum] + GTP [endoplasmic reticulum] + KLMA_80062_M8 [endoplasmic reticulum] => H+[endoplasmic reticulum] + GDP [endoplasmic reticulum] + phosphate [endoplasmic reticulum] + KLMA_80062_M8_COP_coated [endoplasmic reticulum] | several | - | - | -
KLMA_80062_M8_COPII_common_ERGLA_Sec12p_Sar1p_Sec23p_Sec24p_Erv29p COPII formation | KLMA_80062_M8_COP_coated [endoplasmic reticulum] => KLMA 80062 M8 COP coated [cytoplasm] | several | - | - | -
KLMA_80062_M8_COPII_common_ERGLA_Ypt1p_Uso1p_bug1p_Bet3p_Bet5p_Trs20p_Trs23p_Trs31p_Trs33p COPII fusion | H2O [cytoplasm] + GTP [cytoplasm] + KLMA 80062 M8 COP coated [cytoplasm] => H+ [cytoplasm] + phosphate [cytoplasm] + GDP [cytoplasm] + KLMA 80062 M8[Golgi] [Golgi] | several | - | - | -
KLMA 80062 M9 ERAD misfold sec Kar2p complex | 19 H2O[endoplasmic reticulum] + 19 ATP [endoplasmic reticulum] + KLMA_80062_M9 [endoplasmic reticulum] => 19 H+[endoplasmic reticulum] + 19 phosphate [endoplasmic reticulum] + 19 ADP [endoplasmic reticulum] + KLMA_80062_M9_misf [endoplasmic reticulum] | several | - | - | -
KLMA_80062_M9_ER demanosylation_s_ERAD3A_sec_Mns1p_complex | H2O[endoplasmic reticulum] + KLMA_80062_M9_misf_G1 [endoplasmic reticulum] => D-mannose [endoplasmic reticulum] + KLMA_80062_M9_misf_G2 [endoplasmic reticulum] | several | - | - | -
KLMA_80062_M9_ERNG_FL_NG_Htm1p_Pdi1P complex ER demanosylation | H2O[endoplasmic reticulum] + KLMA_80062_M9_misf_G2 [endoplasmic reticulum] => D-mannose [endoplasmic reticulum] + KLMA_80062_M9_misf_G3 [endoplasmic reticulum] | several | - | - | -
KLMA 80062 M9 cycle accumulation sec acc kar2p complex | 190 H2O[endoplasmic reticulum] + 190 ATP [endoplasmic reticulum] + KLMA_80062_M9_misf2 [endoplasmic reticulum] => 190 H+[endoplasmic reticulum] + 190 phosphate [endoplasmic reticulum] + 190 ADP [endoplasmic reticulum] + KLMA_80062_M9_misfolding_acc [endoplasmic reticulum] | several | - | - | -
KLMA 80063 OG M1 ERAD misfold sec Kar2p complex | 14 H2O[endoplasmic reticulum] + 14 ATP [endoplasmic reticulum] + KLMA_80063_OG_M1 [endoplasmic reticulum] => 14 H+[endoplasmic reticulum] + 14 phosphate [endoplasmic reticulum] + 14 ADP [endoplasmic reticulum] + KLMA_80063_OG_M1_misf [endoplasmic reticulum] | several | - | - | -
KLMA 80063 OG M1 cycle accumulation sec acc kar2p complex | 140 H2O[endoplasmic reticulum] + 140 ATP [endoplasmic reticulum] + KLMA_80063_OG_M1_misf2 [endoplasmic reticulum] => 140 H+[endoplasmic reticulum] + 140 phosphate [endoplasmic reticulum] + 140 ADP [endoplasmic reticulum] + KLMA_80063_OG_M1_misfolding_acc [endoplasmic reticulum] | several | - | - | -
KLMA_80063_OG_M1_COPII_TransM_ERGL1B_sec_Sec12p_Sar1p_Sec23p_Sec24p_Bet1p_Bos1p_complex Pre budding complex forming for soluble proteins | H2O[endoplasmic reticulum] + GTP [endoplasmic reticulum] + KLMA_80063_OG_M1 [endoplasmic reticulum] => H+[endoplasmic reticulum] + GDP [endoplasmic reticulum] + phosphate [endoplasmic reticulum] + KLMA_80063_OG_M1_COP_coated [endoplasmic reticulum] | several | - | - | -
KLMA_80063_OG_M1_COPII_common_ERGLA_Sec12p_Sar1p_Sec23p_Sec24p_Erv29p COPII formation | KLMA_80063_OG_M1_COP_coated [endoplasmic reticulum] => KLMA 80063 OG M1 COP coated [cytoplasm] | several | - | - | -
KLMA_80063_OG_M1_COPII_common_ERGLA_Ypt1p_Uso1p_bug1p_Bet3p_Bet5p_Trs20p_Trs23p_Trs31p_Trs33p COPII fusion | H2O [cytoplasm] + GTP [cytoplasm] + KLMA 80063 OG M1 COP coated [cytoplasm] => H+ [cytoplasm] + phosphate [cytoplasm] + GDP [cytoplasm] + KLMA 80063 OG M1[Golgi] [Golgi] | several | - | - | -
KLMA_80064_ERNG_FLI_NG_Cwh41p_complex ER Glycan trimming I | H2O[endoplasmic reticulum] + KLMA_80064_G3M9 [endoplasmic reticulum] => D-glucose[endoplasmic reticulum] + KLMA_80064_G2M9 [endoplasmic reticulum] | several | - | - | -
KLMA_80064_ERNG_FLII_NG_Rot2p_complex ER Glycan trimming II | H2O[endoplasmic reticulum] + KLMA_80064_G2M9 [endoplasmic reticulum] => D-glucose[endoplasmic reticulum] + KLMA_80064_G1M9 [endoplasmic reticulum] | several | - | - | -
KLMA_80064_ERNG_FLIII_NG_Rot2p_complex ER Glycan trimming III | H2O[endoplasmic reticulum] + KLMA_80064_G1M9 [endoplasmic reticulum] => D-glucose[endoplasmic reticulum] + KLMA_80064_M9 [endoplasmic reticulum] | several | - | - | -
KLMA_80064_ERNG_FLIV_NG_Mns1p_complex ER demanosylation I | H2O[endoplasmic reticulum] + KLMA_80064_M9 [endoplasmic reticulum] => D-mannose [endoplasmic reticulum] + KLMA_80064_M8 [endoplasmic reticulum] | several | - | - | -
KLMA_80064_M8_COPII_TransM_ERGL1B_sec_Sec12p_Sar1p_Sec23p_Sec24p_Bet1p_Bos1p_complex Pre budding complex forming for soluble proteins | H2O[endoplasmic reticulum] + GTP [endoplasmic reticulum] + KLMA_80064_M8 [endoplasmic reticulum] => H+[endoplasmic reticulum] + GDP [endoplasmic reticulum] + phosphate [endoplasmic reticulum] + KLMA_80064_M8_COP_coated [endoplasmic reticulum] | several | - | - | -
KLMA_80064_M8_COPII_common_ERGLA_Sec12p_Sar1p_Sec23p_Sec24p_Erv29p COPII formation | KLMA_80064_M8_COP_coated [endoplasmic reticulum] => KLMA 80064 M8 COP coated [cytoplasm] | several | - | - | -
KLMA_80064_M8_COPII_common_ERGLA_Ypt1p_Uso1p_bug1p_Bet3p_Bet5p_Trs20p_Trs23p_Trs31p_Trs33p COPII fusion | H2O [cytoplasm] + GTP [cytoplasm] + KLMA 80064 M8 COP coated [cytoplasm] => H+ [cytoplasm] + phosphate [cytoplasm] + GDP [cytoplasm] + KLMA 80064 M8[Golgi] [Golgi] | several | - | - | -
KLMA 80064 M9 ERAD misfold sec Kar2p complex | 19 H2O[endoplasmic reticulum] + 19 ATP [endoplasmic reticulum] + KLMA_80064_M9 [endoplasmic reticulum] => 19 H+[endoplasmic reticulum] + 19 phosphate [endoplasmic reticulum] + 19 ADP [endoplasmic reticulum] + KLMA_80064_M9_misf [endoplasmic reticulum] | several | - | - | -
KLMA_80064_M9_ER demanosylation_s_ERAD3A_sec_Mns1p_complex | H2O[endoplasmic reticulum] + KLMA_80064_M9_misf_G1 [endoplasmic reticulum] => D-mannose [endoplasmic reticulum] + KLMA_80064_M9_misf_G2 [endoplasmic reticulum] | several | - | - | -
KLMA_80064_M9_ERNG_FL_NG_Htm1p_Pdi1P complex ER demanosylation | H2O[endoplasmic reticulum] + KLMA_80064_M9_misf_G2 [endoplasmic reticulum] => D-mannose [endoplasmic reticulum] + KLMA_80064_M9_misf_G3 [endoplasmic reticulum] | several | - | - | -
KLMA 80064 M9 cycle accumulation sec acc kar2p complex | 190 H2O[endoplasmic reticulum] + 190 ATP [endoplasmic reticulum] + KLMA_80064_M9_misf2 [endoplasmic reticulum] => 190 H+[endoplasmic reticulum] + 190 phosphate [endoplasmic reticulum] + 190 ADP [endoplasmic reticulum] + KLMA_80064_M9_misfolding_acc [endoplasmic reticulum] | several | - | - | -
KLMA 80068 ERAD misfold sec Kar2p complex | 8 H2O[endoplasmic reticulum] + 8 ATP [endoplasmic reticulum] + KLMA_80068 [endoplasmic reticulum] => 8 H+[endoplasmic reticulum] + 8 phosphate [endoplasmic reticulum] + 8 ADP [endoplasmic reticulum] + KLMA_80068_misf [endoplasmic reticulum] | several | - | - | -
KLMA 80068 cycle accumulation sec acc kar2p complex | 80 H2O[endoplasmic reticulum] + 80 ATP [endoplasmic reticulum] + KLMA_80068_misf2 [endoplasmic reticulum] => 80 H+[endoplasmic reticulum] + 80 phosphate [endoplasmic reticulum] + 80 ADP [endoplasmic reticulum] + KLMA_80068_misfolding_acc [endoplasmic reticulum] | several | - | - | -
KLMA_60419_GPI_the luminal part of the protein is attached to a GPI anchor via a phosphoethanolaminethe luminal part of the protein is attached to a GPI anchor via a phosphoethanolamine_GPIR_complex | 6-O-2-O-((2-aminoethyl)phosphoryl)-alpha-D-mannosyl-(1-2)-{alpha-D-mannosyl-2-O-((2-aminoethyl)phosphoryl)-(1-2)-alpha-D-mannosyl-(1-6)-2-O-((2-aminoethyl)phosphoryl)-alpha-D-mannosyl-(1-4)-alpha-D-glucosaminyl}-O-acyl-1-phosphatidyl-1D-myo-inositol [endoplasmic reticulum] + KLMA_60419 [endoplasmic reticulum] => H2O[endoplasmic reticulum] + KLMA_60419_GPI_G1 [endoplasmic reticulum] | several | - | - | -
KLMA_60419_GPI_removes the acyl chain from the inositol_Bst1p | KLMA_60419_GPI_G1 [endoplasmic reticulum] => palmitate [endoplasmic reticulum membrane] + KLMA_60419_GPI_G2 [endoplasmic reticulum] | several | - | - | -
KLMA_80068_COPII_TransM_ERGL1B_sec_Sec12p_Sar1p_Sec23p_Sec24p_Bet1p_Bos1p_complex Pre budding complex forming for soluble proteins | H2O[endoplasmic reticulum] + GTP [endoplasmic reticulum] + KLMA_80068 [endoplasmic reticulum] => H+[endoplasmic reticulum] + GDP [endoplasmic reticulum] + phosphate [endoplasmic reticulum] + KLMA_80068_COP_coated [endoplasmic reticulum] | several | - | - | -
KLMA_80068_COPII_common_ERGLA_Sec12p_Sar1p_Sec23p_Sec24p_Erv29p COPII formation | KLMA_80068_COP_coated [endoplasmic reticulum] => KLMA 80068 COP coated [cytoplasm] | several | - | - | -
KLMA_80068_COPII_common_ERGLA_Ypt1p_Uso1p_bug1p_Bet3p_Bet5p_Trs20p_Trs23p_Trs31p_Trs33p COPII fusion | H2O [cytoplasm] + GTP [cytoplasm] + KLMA 80068 COP coated [cytoplasm] => H+ [cytoplasm] + phosphate [cytoplasm] + GDP [cytoplasm] + KLMA_80068[Golgi] [Golgi] | several | - | - | -
KLMA_80071_OG_M1_ERNG_FLI_NG_Cwh41p_complex ER Glycan trimming I | 5 H2O[endoplasmic reticulum] + KLMA_80071_OG_M1_G3M9 [endoplasmic reticulum] => 5 D-glucose[endoplasmic reticulum] + KLMA_80071_OG_M1_G2M9 [endoplasmic reticulum] | several | - | - | -
KLMA_80071_OG_M1_ERNG_FLII_NG_Rot2p_complex ER Glycan trimming II | 5 H2O[endoplasmic reticulum] + KLMA_80071_OG_M1_G2M9 [endoplasmic reticulum] => 5 D-glucose[endoplasmic reticulum] + KLMA_80071_OG_M1_G1M9 [endoplasmic reticulum] | several | - | - | -
KLMA_80071_OG_M1_ERNG_FLIII_NG_Rot2p_complex ER Glycan trimming III | 5 H2O[endoplasmic reticulum] + KLMA_80071_OG_M1_G1M9 [endoplasmic reticulum] => 5 D-glucose[endoplasmic reticulum] + KLMA_80071_OG_M1_M9 [endoplasmic reticulum] | several | - | - | -
KLMA_80071_OG_M1_ERNG_FLIV_NG_Mns1p_complex ER demanosylation I | 5 H2O[endoplasmic reticulum] + KLMA_80071_OG_M1_M9 [endoplasmic reticulum] => 5 D-mannose [endoplasmic reticulum] + KLMA_80071_OG_M1_M8 [endoplasmic reticulum] | several | - | - | -
KLMA_80071_OG_M1_M8_COPII_TransM_ERGL1B_sec_Sec12p_Sar1p_Sec23p_Sec24p_Bet1p_Bos1p_complex Pre budding complex forming for soluble proteins | H2O[endoplasmic reticulum] + GTP [endoplasmic reticulum] + KLMA_80071_OG_M1_M8 [endoplasmic reticulum] => H+[endoplasmic reticulum] + GDP [endoplasmic reticulum] + phosphate [endoplasmic reticulum] + KLMA_80071_OG_M1_M8_COP_coated [endoplasmic reticulum] | several | - | - | -
KLMA_80071_OG_M1_M8_COPII_common_ERGLA_Sec12p_Sar1p_Sec23p_Sec24p_Erv29p COPII formation | KLMA_80071_OG_M1_M8_COP_coated [endoplasmic reticulum] => KLMA 80071 OG M1 M8 COP coated [cytoplasm] | several | - | - | -
KLMA_80071_OG_M1_M8_COPII_common_ERGLA_Ypt1p_Uso1p_bug1p_Bet3p_Bet5p_Trs20p_Trs23p_Trs31p_Trs33p COPII fusion | H2O [cytoplasm] + GTP [cytoplasm] + KLMA 80071 OG M1 M8 COP coated [cytoplasm] => H+ [cytoplasm] + phosphate [cytoplasm] + GDP [cytoplasm] + KLMA 80071 OG M1 M8[Golgi] [Golgi] | several | - | - | -
KLMA 80071 OG M1 M9 ERAD misfold sec Kar2p complex | 15 H2O[endoplasmic reticulum] + 15 ATP [endoplasmic reticulum] + KLMA_80071_OG_M1_M9 [endoplasmic reticulum] => 15 H+[endoplasmic reticulum] + 15 phosphate [endoplasmic reticulum] + 15 ADP [endoplasmic reticulum] + KLMA_80071_OG_M1_M9_misf [endoplasmic reticulum] | several | - | - | -
KLMA_80071_OG_M1_M9_ER demanosylation_s_ERAD3A_sec_Mns1p_complex | 5 H2O[endoplasmic reticulum] + KLMA_80071_OG_M1_M9_misf_G1 [endoplasmic reticulum] => 5 D-mannose [endoplasmic reticulum] + KLMA_80071_OG_M1_M9_misf_G2 [endoplasmic reticulum] | several | - | - | -
KLMA_80071_OG_M1_M9_ERNG_FL_NG_Htm1p_Pdi1P complex ER demanosylation | 5 H2O[endoplasmic reticulum] + KLMA_80071_OG_M1_M9_misf_G2 [endoplasmic reticulum] => 5 D-mannose [endoplasmic reticulum] + KLMA_80071_OG_M1_M9_misf_G3 [endoplasmic reticulum] | several | - | - | -
KLMA 80071 OG M1 M9 cycle accumulation sec acc kar2p complex | 150 H2O[endoplasmic reticulum] + 150 ATP [endoplasmic reticulum] + KLMA_80071_OG_M1_M9_misf2 [endoplasmic reticulum] => 150 H+[endoplasmic reticulum] + 150 phosphate [endoplasmic reticulum] + 150 ADP [endoplasmic reticulum] + KLMA_80071_OG_M1_M9_misfolding_acc [endoplasmic reticulum] | several | - | - | -
KLMA_80074_ERNG_FLI_NG_Cwh41p_complex ER Glycan trimming I | 3 H2O[endoplasmic reticulum] + KLMA_80074_G3M9 [endoplasmic reticulum] => 3 D-glucose[endoplasmic reticulum] + KLMA_80074_G2M9 [endoplasmic reticulum] | several | - | - | -
KLMA_80074_ERNG_FLII_NG_Rot2p_complex ER Glycan trimming II | 3 H2O[endoplasmic reticulum] + KLMA_80074_G2M9 [endoplasmic reticulum] => 3 D-glucose[endoplasmic reticulum] + KLMA_80074_G1M9 [endoplasmic reticulum] | several | - | - | -
KLMA_80074_ERNG_FLIII_NG_Rot2p_complex ER Glycan trimming III | 3 H2O[endoplasmic reticulum] + KLMA_80074_G1M9 [endoplasmic reticulum] => 3 D-glucose[endoplasmic reticulum] + KLMA_80074_M9 [endoplasmic reticulum] | several | - | - | -
KLMA_80074_ERNG_FLIV_NG_Mns1p_complex ER demanosylation I | 3 H2O[endoplasmic reticulum] + KLMA_80074_M9 [endoplasmic reticulum] => 3 D-mannose [endoplasmic reticulum] + KLMA_80074_M8 [endoplasmic reticulum] | several | - | - | -
KLMA_80074_M8_COPII_TransM_ERGL1B_sec_Sec12p_Sar1p_Sec23p_Sec24p_Bet1p_Bos1p_complex Pre budding complex forming for soluble proteins | H2O[endoplasmic reticulum] + GTP [endoplasmic reticulum] + KLMA_80074_M8 [endoplasmic reticulum] => H+[endoplasmic reticulum] + GDP [endoplasmic reticulum] + phosphate [endoplasmic reticulum] + KLMA_80074_M8_COP_coated [endoplasmic reticulum] | several | - | - | -
KLMA_80074_M8_COPII_common_ERGLA_Sec12p_Sar1p_Sec23p_Sec24p_Erv29p COPII formation | KLMA_80074_M8_COP_coated [endoplasmic reticulum] => KLMA 80074 M8 COP coated [cytoplasm] | several | - | - | -
KLMA_80074_M8_COPII_common_ERGLA_Ypt1p_Uso1p_bug1p_Bet3p_Bet5p_Trs20p_Trs23p_Trs31p_Trs33p COPII fusion | H2O [cytoplasm] + GTP [cytoplasm] + KLMA 80074 M8 COP coated [cytoplasm] => H+ [cytoplasm] + phosphate [cytoplasm] + GDP [cytoplasm] + KLMA 80074 M8[Golgi] [Golgi] | several | - | - | -
KLMA 80074 M9 ERAD misfold sec Kar2p complex | 13 H2O[endoplasmic reticulum] + 13 ATP [endoplasmic reticulum] + KLMA_80074_M9 [endoplasmic reticulum] => 13 H+[endoplasmic reticulum] + 13 phosphate [endoplasmic reticulum] + 13 ADP [endoplasmic reticulum] + KLMA_80074_M9_misf [endoplasmic reticulum] | several | - | - | -
KLMA_80074_M9_ER demanosylation_s_ERAD3A_sec_Mns1p_complex | 3 H2O[endoplasmic reticulum] + KLMA_80074_M9_misf_G1 [endoplasmic reticulum] => 3 D-mannose [endoplasmic reticulum] + KLMA_80074_M9_misf_G2 [endoplasmic reticulum] | several | - | - | -
KLMA_80074_M9_ERNG_FL_NG_Htm1p_Pdi1P complex ER demanosylation | 3 H2O[endoplasmic reticulum] + KLMA_80074_M9_misf_G2 [endoplasmic reticulum] => 3 D-mannose [endoplasmic reticulum] + KLMA_80074_M9_misf_G3 [endoplasmic reticulum] | several | - | - | -
KLMA 80074 M9 cycle accumulation sec acc kar2p complex | 130 H2O[endoplasmic reticulum] + 130 ATP [endoplasmic reticulum] + KLMA_80074_M9_misf2 [endoplasmic reticulum] => 130 H+[endoplasmic reticulum] + 130 phosphate [endoplasmic reticulum] + 130 ADP [endoplasmic reticulum] + KLMA_80074_M9_misfolding_acc [endoplasmic reticulum] | several | - | - | -
KLMA 80101 ERAD misfold sec Kar2p complex | 14 H2O[endoplasmic reticulum] + 14 ATP [endoplasmic reticulum] + KLMA_80101 [endoplasmic reticulum] => 14 H+[endoplasmic reticulum] + 14 phosphate [endoplasmic reticulum] + 14 ADP [endoplasmic reticulum] + KLMA_80101_misf [endoplasmic reticulum] | several | - | - | -
KLMA 80101 cycle accumulation sec acc kar2p complex | 140 H2O[endoplasmic reticulum] + 140 ATP [endoplasmic reticulum] + KLMA_80101_misf2 [endoplasmic reticulum] => 140 H+[endoplasmic reticulum] + 140 phosphate [endoplasmic reticulum] + 140 ADP [endoplasmic reticulum] + KLMA_80101_misfolding_acc [endoplasmic reticulum] | several | - | - | -
KLMA_80101_COPII_TransM_ERGL1B_sec_Sec12p_Sar1p_Sec23p_Sec24p_Bet1p_Bos1p_complex Pre budding complex forming for soluble proteins | H2O[endoplasmic reticulum] + GTP [endoplasmic reticulum] + KLMA_80101 [endoplasmic reticulum] => H+[endoplasmic reticulum] + GDP [endoplasmic reticulum] + phosphate [endoplasmic reticulum] + KLMA_80101_COP_coated [endoplasmic reticulum] | several | - | - | -
KLMA_80101_COPII_common_ERGLA_Sec12p_Sar1p_Sec23p_Sec24p_Erv29p COPII formation | KLMA_80101_COP_coated [endoplasmic reticulum] => KLMA 80101 COP coated [cytoplasm] | several | - | - | -
KLMA_80101_COPII_common_ERGLA_Ypt1p_Uso1p_bug1p_Bet3p_Bet5p_Trs20p_Trs23p_Trs31p_Trs33p COPII fusion | H2O [cytoplasm] + GTP [cytoplasm] + KLMA 80101 COP coated [cytoplasm] => H+ [cytoplasm] + phosphate [cytoplasm] + GDP [cytoplasm] + KLMA_80101[Golgi] [Golgi] | several | - | - | -
KLMA_80106_ERNG_FLI_NG_Cwh41p_complex ER Glycan trimming I | 2 H2O[endoplasmic reticulum] + KLMA_80106_G3M9 [endoplasmic reticulum] => 2 D-glucose[endoplasmic reticulum] + KLMA_80106_G2M9 [endoplasmic reticulum] | several | - | - | -
KLMA_80106_ERNG_FLII_NG_Rot2p_complex ER Glycan trimming II | 2 H2O[endoplasmic reticulum] + KLMA_80106_G2M9 [endoplasmic reticulum] => 2 D-glucose[endoplasmic reticulum] + KLMA_80106_G1M9 [endoplasmic reticulum] | several | - | - | -
KLMA_80106_ERNG_FLIII_NG_Rot2p_complex ER Glycan trimming III | 2 H2O[endoplasmic reticulum] + KLMA_80106_G1M9 [endoplasmic reticulum] => 2 D-glucose[endoplasmic reticulum] + KLMA_80106_M9 [endoplasmic reticulum] | several | - | - | -
KLMA_80106_ERNG_FLIV_NG_Mns1p_complex ER demanosylation I | 2 H2O[endoplasmic reticulum] + KLMA_80106_M9 [endoplasmic reticulum] => 2 D-mannose [endoplasmic reticulum] + KLMA_80106_M8 [endoplasmic reticulum] | several | - | - | -
KLMA_80106_M8_COPII_TransM_ERGL1B_sec_Sec12p_Sar1p_Sec23p_Sec24p_Bet1p_Bos1p_complex Pre budding complex forming for soluble proteins | H2O[endoplasmic reticulum] + GTP [endoplasmic reticulum] + KLMA_80106_M8 [endoplasmic reticulum] => H+[endoplasmic reticulum] + GDP [endoplasmic reticulum] + phosphate [endoplasmic reticulum] + KLMA_80106_M8_COP_coated [endoplasmic reticulum] | several | - | - | -
KLMA_80106_M8_COPII_common_ERGLA_Sec12p_Sar1p_Sec23p_Sec24p_Erv29p COPII formation | KLMA_80106_M8_COP_coated [endoplasmic reticulum] => KLMA 80106 M8 COP coated [cytoplasm] | several | - | - | -

Subsystem: Transport